Alginate biosynthesis in an organism or community that the file does not name
Subsystem of SRR9275233.asm1 (Gibbons-Lab/2021_microbiome_course_data), a genome-scale metabolic model of an organism or community that the file does not name. It holds 4 reactions and 2 genes.
The model file names no subsystems; reactions are grouped by the subsystem or pathway that their identifiers have in BiGG, VMH, KEGG or MetaCyc, so a group may be only a fragment of its pathway.

1. GDP mannose 6 dehydrogenase (GDPMANNDH)
   GDP-D-mannose + H2O + 2 NAD+ => GDP D mannuronate + 3 H+ + 2 NADH  (cytosol)
   Genes: k141_116_8

2. Prealginate biosynthesis from KT2440 (PALGSKT)
   5 GDP D mannuronate [cytosol] + H2O [cytosol] => 5 GDP [cytosol] + 5 H+ [periplasm] + Prealginate KT2440 beta 1 4 linked copolymers of beta D mannuronic acid 5 units [periplasm]

3. O Acetylation of Alginate  5 units   acetyl coa dependent (ALGAC5)
   5 Acetyl-CoA [cytosol] + Prealginate KT2440 beta 1 4 linked copolymers of beta D mannuronic acid 5 units [periplasm] => Alginate 5 units of D mannuronate completelly acetylated [periplasm] + 5 CoA [cytosol]
   Genes: k141_146_42

4. Alginate secretion  AlgE dependent (ALGSex6)
   Alginate 5 units of D mannuronate completelly acetylated [periplasm] => Alginate 5 units of D mannuronate completelly acetylated [extracellular space]

Genes: k141_146_42, k141_116_8